One subsystem of SRR9220351.asm1 (Gibbons-Lab/2021_microbiome_course_data), a genome-scale metabolic model of an organism or community that the file does not name: 3 reactions and 2 genes.
The model file names no subsystems; reactions are grouped by the subsystem or pathway that their identifiers have in BiGG, VMH, KEGG or MetaCyc, so a group may be only a fragment of its pathway.

reaction | equation | compartment | EC | gene rule | PMID
Geranylgeranyltranstransferase | Geranylgeranyl diphosphate + Isopentenyl diphosphate -> All trans Pentaprenyl diphosphate + Diphosphate | cytosol | 2.5.1.81 | k141_133_36 or k141_68_17 | -
Trans pentaprenyltranstransferase | Isopentenyl diphosphate + All trans Pentaprenyl diphosphate -> All trans Hexaprenyl diphosphate + Diphosphate | cytosol | 2.5.1.- | k141_68_17 | -
MECDPDH4E | 2-C-methyl-D-erythritol 2,4-cyclodiphosphate + Reduced ferredoxin + H+ <-> Oxidized ferredoxin + 1-hydroxy-2-methyl-2-(E)-butenyl 4-diphosphate + H2O | cytosol | - | - | -

Genes: k141_133_36, k141_68_17

Subsystem: Terpenoid backbone biosynthesis